One subsystem of P3_G1 (Mvgnu/glyclact), a genome-scale metabolic model of an organism or community that the file does not name: 158 reactions and 172 genes.
The model file names no subsystems; reactions are grouped by the subsystem or pathway that their identifiers have in BiGG, VMH, KEGG or MetaCyc, so a group may be only a fragment of its pathway.

1. P-aminobenzoyl-glutamate hydrolase
   4-aminobenzoyl-glutamate + H2O <-> 4-Aminobenzoate + L-Glutamate  (cytosol)
   Genes: GNFGEFAM_01195 and GNFGEFAM_01196

2. Dihydropteroate synthase, EC 2.5.1.15
   4-Aminobenzoate + 6-hydroxymethyl-dihydropterin pyrophosphate -> Dihydropteroate + Diphosphate  (cytosol)
   Genes: GNFGEFAM_00479
   Rhea 19949, 19950; KEGG R03067; MetaNetX MNXR140085

3. Dihydrofolate synthase, EC 6.3.2.12, 6.3.2.17
   ATP + Dihydropteroate + L-Glutamate -> ADP + 7,8-Dihydrofolate + H+ + Phosphate  (cytosol)
   Genes: GNFGEFAM_02762
   Rhea 23584, 23585; KEGG R02237; MetaNetX MNXR140043

4. Dihydrofolate reductase, EC 1.5.1.3
   7,8-Dihydrofolate + H+ + NADPH <-> NADP+ + 5,6,7,8-Tetrahydrofolate  (cytosol)
   Genes: GNFGEFAM_01186 or GNFGEFAM_01845
   Rhea 15009, 15010; KEGG R00939; MetaNetX MNXR97401

5. Gamma-glutamylcysteine synthetase, EC 6.3.2.2
   ATP + L-Cysteine + L-Glutamate -> ADP + Gamma-L-Glutamyl-L-cysteine + H+ + Phosphate  (cytosol)
   Genes: GNFGEFAM_03851
   Rhea 13285, 13286; KEGG R00894; MetaNetX MNXR100074

6. Glutathione synthetase, EC 6.3.2.3
   ATP + Gamma-L-Glutamyl-L-cysteine + Glycine -> ADP + Reduced glutathione + H+ + Phosphate  (cytosol)
   Genes: GNFGEFAM_00207
   Rhea 13557, 13558; KEGG R00497; MetaNetX MNXR100450

7. Formaldehyde glutathione ligase (spontaneous), EC 4.4.1.22
   Formaldehyde + Reduced glutathione <-> Hydroxymethylglutathione  (cytosol)
   Genes: none (spontaneous)
   Rhea 22488, 22489; KEGG R06982; MetaNetX MNXR99239

8. Formaldehyde dehydrogenase, EC 1.1.1.284
   Hydroxymethylglutathione + NAD+ <-> S-Formylglutathione + H+ + NADH  (cytosol)
   Genes: GNFGEFAM_01315
   Rhea 19985, 19986; KEGG R06983; MetaNetX MNXR99237

9. S-Formylglutathione hydralase, EC 3.1.2.12
   S-Formylglutathione + H2O -> Formate + Reduced glutathione + H+  (cytosol)
   Genes: GNFGEFAM_02876
   Rhea 14961, 14962; KEGG R00527; MetaNetX MNXR104357

10. Glutathione oxidoreductase, EC 1.8.1.7
   Oxidized glutathione + H+ + NADPH <-> 2 Reduced glutathione + NADP+  (cytosol)
   Genes: GNFGEFAM_03225
   Rhea 11740, 11741; KEGG R00115; MetaNetX MNXR100098

11. Glutamyl-tRNA synthetase, EC 6.1.1.17, 6.1.1.24
   ATP + L-Glutamate + TRNA (Glu) -> AMP + L-Glutamyl-tRNA(Glu) + Diphosphate  (cytosol)
   Genes: GNFGEFAM_01936 or GNFGEFAM_04248
   KEGG R05578; MetaNetX MNXR100295

12. Glutamyl-tRNA reductase, EC 1.2.1.70
   L-Glutamyl-tRNA(Glu) + H+ + NADPH -> L-Glutamate 1-semialdehyde + NADP+ + TRNA (Glu)  (cytosol)
   Genes: GNFGEFAM_02678
   KEGG R04109; MetaNetX MNXR100294

13. Glutamate-1-semialdehyde aminotransferase, EC 5.4.3.8
   L-Glutamate 1-semialdehyde <-> 5-Amino-4-oxopentanoate  (cytosol)
   Genes: GNFGEFAM_01946
   Rhea 14265, 14266; KEGG R02272; MetaNetX MNXR99850

14. Porphobilinogen synthase, EC 4.2.1.24
   2 5-Amino-4-oxopentanoate -> 2 H2O + H+ + Porphobilinogen  (cytosol)
   Genes: GNFGEFAM_02080
   Rhea 24064, 24065; KEGG R00036; MetaNetX MNXR103095

15. Hydroxymethylbilane synthase, EC 2.5.1.61, 4.3.1.8
   H2O + 4 Porphobilinogen -> Hydroxymethylbilane + 4 Ammonium  (cytosol)
   Genes: GNFGEFAM_03893
   Rhea 13185, 13186; KEGG R00084; MetaNetX MNXR100658

16. Uroporphyrinogen-III synthase, EC 4.2.1.75
   Hydroxymethylbilane -> H2O + Uroporphyrinogen III  (cytosol)
   Genes: GNFGEFAM_03892
   Rhea 18965, 18966; KEGG R03165; MetaNetX MNXR105139

17. Uroporphyrinogen methyltransferase, EC 2.1.1.107
   2 S-Adenosyl-L-methionine + Uroporphyrinogen III -> 2 S-Adenosyl-L-homocysteine + Dihydrosirohydrochlorin + H+  (cytosol)
   Genes: GNFGEFAM_00061 or GNFGEFAM_03348 or GNFGEFAM_03891
   Rhea 32459, 32460; KEGG R03194; MetaNetX MNXR105137

18. Sirohydrochlorin dehydrogenase (NAD), EC 1.3.1.76
   Dihydrosirohydrochlorin + NAD+ -> H+ + NADH + Sirohydrochlorin  (cytosol)
   Genes: GNFGEFAM_00061 or GNFGEFAM_03348
   Rhea 15613, 15614; KEGG R03947; MetaNetX MNXR104373

19. Sirohydrochlorin ferrochelatase, EC 4.99.1.4
   Fe2+ + Sirohydrochlorin -> 3 H+ + Siroheme  (cytosol)
   Genes: GNFGEFAM_00061 or GNFGEFAM_03348
   Rhea 24360, 24361; KEGG R02864; MetaNetX MNXR104375

20. Uroporphyrinogen decarboxylase (uroporphyrinogen III), EC 4.1.1.37
   4 H+ + Uroporphyrinogen III -> 4 CO2 + Coproporphyrinogen III  (cytosol)
   Genes: GNFGEFAM_04127
   Rhea 19865, 19866; KEGG R03197; MetaNetX MNXR105140

21. Coproporphyrinogen oxidase (O2 required), EC 1.3.3.3
   Coproporphyrinogen III + 2 H+ + O2 -> 2 CO2 + 2 H2O + Protoporphyrinogen IX  (cytosol)
   Genes: GNFGEFAM_03505
   Rhea 18257, 18258; KEGG R03220; MetaNetX MNXR96880

22. Protoporphyrinogen oxidase (aerobic), EC 1.3.3.4
   1.5 O2 + Protoporphyrinogen IX -> 3 H2O + Protoporphyrin  (cytosol)
   Genes: GNFGEFAM_02680 or GNFGEFAM_03890 or GNFGEFAM_03938
   MetaNetX MNXR103128

23. Ferrochelatase, EC 4.99.1.1
   Fe2+ + Protoporphyrin -> 2 H+ + Protoheme  (cytosol)
   Genes: GNFGEFAM_00854 or GNFGEFAM_02210 or GNFGEFAM_03510
   Rhea 22584, 22585; KEGG R00310; MetaNetX MNXR99471

24. Heme O synthase, EC 2.5.1.-
   Farnesyl diphosphate + H2O + Protoheme -> Heme O C49H56FeN4O5 + Diphosphate  (cytosol)
   Genes: GNFGEFAM_02144
   Rhea 28070, 28071; KEGG R07411; MetaNetX MNXR100596

25. Protoporphyrinogen oxidase (anaerobic), EC 1.3.3.4
   3 Fumarate + Protoporphyrinogen IX -> Protoporphyrin + 3 Succinate  (cytosol)
   Genes: GNFGEFAM_03938
   MetaNetX MNXR103130

26. Oxygen Independent coproporphyrinogen-III oxidase, EC 1.3.98.3, 1.3.99.22
   2 S-Adenosyl-L-methionine + Coproporphyrinogen III -> 2 CO2 + 2 5'-Deoxyadenosine + 2 L-Methionine + Protoporphyrinogen IX  (cytosol)
   Genes: GNFGEFAM_00215 or GNFGEFAM_03659
   Rhea 15425, 15426; KEGG R06895; MetaNetX MNXR96881

27. 5'-deoxyadenosine nuclosidase
   5'-Deoxyadenosine + H2O -> 5'-deoxyribose + Adenine  (cytosol)
   Genes: GNFGEFAM_01951
   Rhea 29859, 29860; MetaNetX MNXR95069

28. GSEALD
   L-Glutamate 1-semialdehyde + H2O + NADP+ -> L-Glutamate + 2 H+ + NADPH  (cytosol)

29. O-Phospho-4-hydroxy-L-threonine:2-oxoglutarate aminotransferase, EC 2.6.1.52
   L-Glutamate + 2-Oxo-3-hydroxy-4-phosphobutanoate <-> 2-Oxoglutarate + O-Phospho-4-hydroxy-L-threonine  (cytosol)
   Genes: GNFGEFAM_00767
   Rhea 16573, 16574; KEGG R05085; MetaNetX MNXR102169

30. 2-oxoglutarate decarboxylase, EC 4.1.1.71
   2-Oxoglutarate + H+ + Thiamine diphosphate -> CO2 + Succinate semialdehyde-thiamin diphosphate anion  (cytosol)
   Genes: GNFGEFAM_02813
   MetaNetX MNXR102244

31. 2-succinyl-6-hydroxy-2,4-cyclohexadiene 1-carboxylate synthase
   Isochorismate + Succinate semialdehyde-thiamin diphosphate anion -> 2-Succinyl-6-hydroxy-2,4-cyclohexadiene-1-carboxylate + Pyruvate + Thiamine diphosphate  (cytosol)
   Genes: GNFGEFAM_02813
   MetaNetX MNXR134497

32. O-succinylbenzoate-CoA synthase, EC 4.2.1.113
   2-Succinyl-6-hydroxy-2,4-cyclohexadiene-1-carboxylate -> H2O + O-Succinylbenzoate  (cytosol)
   Genes: GNFGEFAM_02816
   Rhea 10196, 10197; KEGG R04031; MetaNetX MNXR108605

33. O-succinylbenzoate-CoA ligase, EC 6.2.1.26
   ATP + CoA + O-Succinylbenzoate -> AMP + Diphosphate + O-Succinylbenzoyl-CoA  (cytosol)
   Genes: GNFGEFAM_02817
   Rhea 17009, 17010; KEGG R04030; MetaNetX MNXR104612

34. 1,4-dihydroxy-2-napthoyl-CoA synthase
   H+ + O-Succinylbenzoyl-CoA -> 1,4-dihydroxy-2-napthoyl-CoA + H2O  (cytosol)
   Genes: GNFGEFAM_02815
   MetaNetX MNXR97412

35. 1,4-dihydroxy-2-napthoyl-CoA thioesterase
   1,4-dihydroxy-2-napthoyl-CoA + H2O -> CoA + 1,4-Dihydroxy-2-naphthoate + H+  (cytosol)
   Genes: GNFGEFAM_01072 or GNFGEFAM_03253 or GNFGEFAM_04062
   MetaNetX MNXR97413

36. 1,4-dihydroxy-2-naphthoate octaprenyltransferase, EC 2.5.1.74
   1,4-Dihydroxy-2-naphthoate + H+ + All-trans-Octaprenyl diphosphate -> 2-Demethylmenaquinol 8 + CO2 + Diphosphate  (cytosol)
   Genes: GNFGEFAM_03717
   Rhea 30099, 30100; MetaNetX MNXR97408

37. S-adenosylmethione:2-demthylmenaquinole methyltransferase (menaquinone 8), EC 2.1.1.163
   2-Demethylmenaquinol 8 + S-Adenosyl-L-methionine -> S-Adenosyl-L-homocysteine + H+ + Menaquinol 8  (cytosol)
   Genes: GNFGEFAM_03922
   Rhea 30063, 30064; MetaNetX MNXR95819

38. Naphthoate synthase, EC 4.1.3.36
   O-Succinylbenzoyl-CoA -> CoA + 1,4-Dihydroxy-2-naphthoate  (cytosol)
   Genes: GNFGEFAM_02815
   Rhea 15525, 15526; KEGG R04150; MetaNetX MNXR102012

39. 1-deoxy-D-xylulose 5-phosphate synthase, EC 2.2.1.7
   Glyceraldehyde 3-phosphate + H+ + Pyruvate -> CO2 + 1-deoxy-D-xylulose 5-phosphate  (cytosol)
   Genes: GNFGEFAM_02132
   Rhea 12605, 12606; KEGG R05636; MetaNetX MNXR97831

40. 1-deoxy-D-xylulose reductoisomerase, EC 1.1.1.267
   1-deoxy-D-xylulose 5-phosphate + H+ + NADPH -> 2-C-methyl-D-erythritol 4-phosphate + NADP+  (cytosol)
   Genes: GNFGEFAM_01965
   Rhea 13717, 13718; KEGG R05688; MetaNetX MNXR97830

41. 2-C-methyl-D-erythritol 4-phosphate cytidylyltransferase, EC 2.7.7.60
   2-C-methyl-D-erythritol 4-phosphate + CTP + H+ -> 4-(cytidine 5'-diphospho)-2-C-methyl-D-erythritol + Diphosphate  (cytosol)
   Genes: GNFGEFAM_00055
   Rhea 13429, 13430; KEGG R05633; MetaNetX MNXR96807

42. 4-(cytidine 5'-diphospho)-2-C-methyl-D-erythritol kinase, EC 2.7.1.148
   4-(cytidine 5'-diphospho)-2-C-methyl-D-erythritol + ATP -> 2-phospho-4-(cytidine 5'-diphospho)-2-C-methyl-D-erythritol + ADP + H+  (cytosol)
   Genes: GNFGEFAM_02676
   Rhea 18437, 18438; KEGG R05634; MetaNetX MNXR96558

43. 2-C-methyl-D-erythritol 2,4-cyclodiphosphate synthase, EC 4.6.1.12
   2-phospho-4-(cytidine 5'-diphospho)-2-C-methyl-D-erythritol -> 2-C-methyl-D-erythritol 2,4-cyclodiphosphate + CMP  (cytosol)
   Genes: GNFGEFAM_00054
   Rhea 23864, 23865; KEGG R05637; MetaNetX MNXR101424

44. 2C-methyl-D-erythritol 2,4 cyclodiphosphate dehydratase
   2-C-methyl-D-erythritol 2,4-cyclodiphosphate + NADH -> 1-hydroxy-2-methyl-2-(E)-butenyl 4-diphosphate + H2O + NAD+  (cytosol)
   Genes: GNFGEFAM_03457
   MetaNetX MNXR101448

45. 1-hydroxy-2-methyl-2-(E)-butenyl 4-diphosphate reductase (dmpp), EC 1.17.1.2
   1-hydroxy-2-methyl-2-(E)-butenyl 4-diphosphate + H+ + NADH -> Dimethylallyl diphosphate + H2O + NAD+  (cytosol)
   Genes: GNFGEFAM_00771 or GNFGEFAM_01833
   MetaNetX MNXR97524

46. Dimethylallyltranstransferase, EC 2.5.1.1
   Dimethylallyl diphosphate + Isopentenyl diphosphate -> Geranyl diphosphate + Diphosphate  (cytosol)
   Genes: GNFGEFAM_02133
   Rhea 22408, 22409; KEGG R01658; MetaNetX MNXR97512

47. Geranyltranstransferase, EC 2.5.1.10
   Geranyl diphosphate + Isopentenyl diphosphate -> Farnesyl diphosphate + Diphosphate  (cytosol)
   Genes: GNFGEFAM_02133
   Rhea 19361, 19362; KEGG R02003; MetaNetX MNXR99634

48. Octaprenyl pyrophosphate synthase, EC 2.5.1.90
   Farnesyl diphosphate + 5 Isopentenyl diphosphate -> All-trans-Octaprenyl diphosphate + 5 Diphosphate  (cytosol)
   Genes: GNFGEFAM_00492
   Rhea 27798, 27799; KEGG R09248; MetaNetX MNXR102153

49. Hydroxybenzoate octaprenyltransferase, EC 2.5.1.39
   4-Hydroxybenzoate + All-trans-Octaprenyl diphosphate -> 3-Octaprenyl-4-hydroxybenzoate + Diphosphate  (cytosol)
   Genes: GNFGEFAM_03554
   Rhea 27782, 27783; KEGG R05615; MetaNetX MNXR100566

50. Octaprenyl-hydroxybenzoate decarboxylase, EC 4.1.1.98
   3-Octaprenyl-4-hydroxybenzoate + H+ -> 2-Octaprenylphenol + CO2  (cytosol)
   Genes: GNFGEFAM_02766 or GNFGEFAM_03931 or (GNFGEFAM_02766 and GNFGEFAM_03931)
   Rhea 27778, 27779; KEGG R04986; MetaNetX MNXR102201

51. 2-Octaprenylphenol hydroxylase
   2-Octaprenylphenol + 0.5 O2 -> 2-Octaprenyl-6-hydroxyphenol  (cytosol)
   Genes: GNFGEFAM_03925
   MetaNetX MNXR102203

52. 2-Octaprenylphenol hydroxylase (NADPH)
   2-Octaprenylphenol + H+ + NADPH + O2 -> 2-Octaprenyl-6-hydroxyphenol + H2O + NADP+  (cytosol)
   Genes: GNFGEFAM_00181

53. Undecaprenyl diphosphate synthase, EC 2.5.1.31
   Farnesyl diphosphate + 8 Isopentenyl diphosphate + H+ -> 8 Diphosphate + Undecaprenyl diphosphate  (cytosol)
   Genes: GNFGEFAM_01966
   MetaNetX MNXR105043

54. Isopentenyl-diphosphate D-isomerase, EC 5.3.3.2
   Isopentenyl diphosphate <-> Dimethylallyl diphosphate  (cytosol)
   Genes: GNFGEFAM_00163 or GNFGEFAM_02778
   Rhea 23284, 23285; KEGG R01123; MetaNetX MNXR100796

55. 1-hydroxy-2-methyl-2-(E)-butenyl 4-diphosphate reductase (ipdp), EC 1.17.1.2
   1-hydroxy-2-methyl-2-(E)-butenyl 4-diphosphate + H+ + NADH -> H2O + Isopentenyl diphosphate + NAD+  (cytosol)
   Genes: GNFGEFAM_00771 or GNFGEFAM_01833
   MetaNetX MNXR100874

56. Pyridoxine 5'-phosphate synthase
   1-deoxy-D-xylulose 5-phosphate + NAD+ + O-Phospho-4-hydroxy-L-threonine -> CO2 + 2 H2O + H+ + NADH + Pyridoxine 5'-phosphate + Phosphate  (cytosol)
   Genes: GNFGEFAM_03409 or (GNFGEFAM_01849 and GNFGEFAM_03409)
   MetaNetX MNXR102439

57. Pyridoxine 5'-phosphate oxidase, EC 1.4.3.5
   O2 + Pyridoxine 5'-phosphate -> Hydrogen peroxide + Pyridoxal 5'-phosphate  (cytosol)
   Genes: GNFGEFAM_01149
   Rhea 15149, 15150; KEGG R00278; MetaNetX MNXR102438

58. D-alanine transaminase
   D-Alanine + Pyridoxal 5'-phosphate -> Pyridoxamine 5'-phosphate + Pyruvate  (cytosol)
   Genes: GNFGEFAM_00733 or GNFGEFAM_03428 or (GNFGEFAM_00733 and GNFGEFAM_03428)
   Rhea 28562, 28563; KEGG R01147; MetaNetX MNXR95697

59. Pyridoxamine 5'-phosphate oxidase, EC 1.4.3.5
   H2O + O2 + Pyridoxamine 5'-phosphate -> Hydrogen peroxide + Ammonium + Pyridoxal 5'-phosphate  (cytosol)
   Genes: GNFGEFAM_01149
   Rhea 15817, 15818; KEGG R00277; MetaNetX MNXR103355

60. Alanine transaminase
   L-Alanine + Pyridoxal 5'-phosphate -> Pyridoxamine 5'-phosphate + Pyruvate  (cytosol)
   Genes: GNFGEFAM_00733 or GNFGEFAM_03428 or (GNFGEFAM_00733 and GNFGEFAM_03428)
   Rhea 30023, 30024; MetaNetX MNXR95699

61. Pyridoxal 5-phosphate phosphatase, EC 3.1.3.74
   H2O + Pyridoxal 5'-phosphate -> Phosphate + Pyridoxal  (cytosol)
   Genes: GNFGEFAM_00604 or GNFGEFAM_02166 or GNFGEFAM_03912 or GNFGEFAM_04014
   Rhea 20533, 20534; KEGG R00173; MetaNetX MNXR103368

62. Pyridoxal kinase, EC 2.7.1.35
   ATP + Pyridoxal -> ADP + H+ + Pyridoxal 5'-phosphate  (cytosol)
   Genes: GNFGEFAM_01151 or GNFGEFAM_03516
   Rhea 10224, 10225; KEGG R00174; MetaNetX MNXR103361

63. Pyridoxine 5-phosphate phosphatase, EC 3.1.3.74
   H2O + Pyridoxine 5'-phosphate -> Phosphate + Pyridoxine  (cytosol)
   Genes: GNFGEFAM_00604
   Rhea 25112, 25113; KEGG R01911; MetaNetX MNXR102440

64. Pyridoxine kinase, EC 2.7.1.35
   ATP + Pyridoxine -> ADP + H+ + Pyridoxine 5'-phosphate  (cytosol)
   Genes: GNFGEFAM_03516
   Rhea 25108, 25109; KEGG R01909; MetaNetX MNXR103362

65. Thiazole phosphate synthesis
   ATP + L-Cysteine + 1-deoxy-D-xylulose 5-phosphate + L-Tyrosine -> 4-Hydroxy-benzyl alcohol + 4-Methyl-5-(2-phosphoethyl)-thiazole + L-Alanine + AMP + CO2 + H2O + H+ + Diphosphate  (cytosol)
   Genes: GNFGEFAM_00102 or GNFGEFAM_02130 or GNFGEFAM_02140 or (GNFGEFAM_02135 and GNFGEFAM_03439 and GNFGEFAM_04118 and GNFGEFAM_04119 and GNFGEFAM_04121) or (GNFGEFAM_02135 and GNFGEFAM_03439 and GNFGEFAM_04118 and GNFGEFAM_04119 and GNFGEFAM_04120 and GNFGEFAM_04121)
   MetaNetX MNXR104858

66. Thiamine-phosphate diphosphorylase, EC 2.5.1.3
   2-Methyl-4-amino-5-hydroxymethylpyrimidine diphosphate + 4-Methyl-5-(2-phosphoethyl)-thiazole + H+ -> Diphosphate + Thiamin monophosphate  (cytosol)
   Genes: GNFGEFAM_04122
   Rhea 22328, 22329; KEGG R03223; MetaNetX MNXR104908

67. Thiamine-phosphate kinase, EC 2.7.4.16
   ATP + Thiamin monophosphate -> ADP + Thiamine diphosphate  (cytosol)
   Genes: GNFGEFAM_02130 or GNFGEFAM_02135
   Rhea 15913, 15914; KEGG R00617; MetaNetX MNXR104907

68. Thiamin pyrophosphatase, EC 3.6.1.-, 3.6.1.15
   H2O + Thiamine diphosphate -> H+ + Phosphate + Thiamin monophosphate  (cytosol)
   Genes: GNFGEFAM_00961
   Rhea 27998, 27999; KEGG R00615; MetaNetX MNXR104756

69. 8-amino-7-oxononanoate synthase, EC 2.3.1.47
   L-Alanine + H+ + Pimeloyl-CoA <-> 8-Amino-7-oxononanoate + CO2 + CoA  (cytosol)
   Genes: GNFGEFAM_00615
   Rhea 20712, 20713; KEGG R03210; MetaNetX MNXR95854

70. Adenosylmethionine-8-amino-7-oxononanoate transaminase, EC 2.6.1.62
   8-Amino-7-oxononanoate + S-Adenosyl-L-methionine <-> S-Adenosyl-4-methylthio-2-oxobutanoate + 7,8-Diaminononanoate  (cytosol)
   Genes: GNFGEFAM_00613
   Rhea 16861, 16862; KEGG R03231; MetaNetX MNXR95806

71. Dethiobiotin synthase, EC 6.3.3.3
   ATP + CO2 + 7,8-Diaminononanoate -> ADP + Dethiobiotin + 3 H+ + Phosphate  (cytosol)
   Genes: GNFGEFAM_00617 or GNFGEFAM_01230
   Rhea 15805, 15806; KEGG R03182; MetaNetX MNXR97180

72. Biotin synthase, EC 2.8.1.6
   S-Adenosyl-L-methionine + Dethiobiotin + Sulfur -> Biotin + 5'-Deoxyadenosine + H+ + L-Methionine  (cytosol)
   Genes: GNFGEFAM_00614
   MetaNetX MNXR138149

73. 2-succinyl-5-enolpyruvyl-6-hydroxy-3-cyclohexene-1-carboxylate synthase, EC 2.2.1.9
   2-Oxoglutarate + H+ + Isochorismate -> 2-succinyl-5-enolpyruvyl-6-hydroxy-3-cyclohexene-1-carboxylate + CO2  (cytosol)
   Genes: GNFGEFAM_02813
   Rhea 25593, 25594; KEGG R08165; MetaNetX MNXR104329

74. 2-succinyl-6-hydroxy-2,4-cyclohexadiene 1-carboxylate synthase, EC 4.2.99.20
   2-succinyl-5-enolpyruvyl-6-hydroxy-3-cyclohexene-1-carboxylate -> 2-Succinyl-6-hydroxy-2,4-cyclohexadiene-1-carboxylate + Pyruvate  (cytosol)
   Genes: GNFGEFAM_01482 or GNFGEFAM_02814
   Rhea 25597, 25598; KEGG R08166; MetaNetX MNXR111742

75. 4-Hydroxy-L-threonine synthase, EC 4.2.3.1
   H2O + O-Phospho-4-hydroxy-L-threonine -> 4-Hydroxy-L-threonine + Phosphate  (cytosol)
   Genes: GNFGEFAM_01811
   Rhea 30659, 30660; KEGG R05086; MetaNetX MNXR95024

76. 4-Hydroxy-L-threonine kinase, EC 2.7.1
   4-Hydroxy-L-threonine + ATP -> ADP + H+ + O-Phospho-4-hydroxy-L-threonine  (cytosol)
   Genes: GNFGEFAM_01810
   Rhea 28787, 28788; MetaNetX MNXR95023

77. 4-amino-4-deoxychorismate synthase, EC 2.6.1.85
   Chorismate + L-Glutamine -> 4-amino-4-deoxychorismate + L-Glutamate  (cytosol)
   Genes: GNFGEFAM_02586 and GNFGEFAM_03356
   Rhea 11672, 11673; KEGG R01716; MetaNetX MNXR95440

78. 4-aminobenzoate synthase, EC 4.1.3.38
   4-amino-4-deoxychorismate -> 4-Aminobenzoate + H+ + Pyruvate  (cytosol)
   Genes: GNFGEFAM_00924 or GNFGEFAM_03553
   Rhea 16201, 16202; KEGG R05553; MetaNetX MNXR95436

79. Adenosyl cobinamide kinase, EC 2.7.1.156
   Adenosyl cobinamide + ATP -> Adenosyl cobinamide phosphate + ADP + H+  (cytosol)
   Genes: GNFGEFAM_00934
   KEGG R05221; MetaNetX MNXR95465

80. S-adenosylmethione:2-demethylmenaquinone methyltransferase
   2-Demethylmenaquinone 8 + S-Adenosyl-L-methionine -> S-Adenosyl-L-homocysteine + H+ + Menaquinone 8  (cytosol)
   Genes: GNFGEFAM_01999 or GNFGEFAM_03922
   MetaNetX MNXR95823

81. L-aspartate oxidase
   L-Aspartate + Menaquinone 8 -> H+ + Iminoaspartate + Menaquinol 8  (cytosol)
   Genes: GNFGEFAM_03398
   Rhea 29191, 29192; MetaNetX MNXR96092

82. Quinolinate synthase, EC 2.5.1.72
   Dihydroxyacetone phosphate + Iminoaspartate -> 2 H2O + Phosphate + Quinolinate  (cytosol)
   Genes: GNFGEFAM_00588
   Rhea 25888, 25889; KEGG R04292; MetaNetX MNXR103400

83. Nicotinate-nucleotide diphosphorylase (carboxylating), EC 2.4.2.19
   2 H+ + 5-Phospho-alpha-D-ribose 1-diphosphate + Quinolinate -> CO2 + Nicotinate D-ribonucleotide + Diphosphate  (cytosol)
   Genes: GNFGEFAM_01905
   Rhea 12733, 12734; KEGG R03348; MetaNetX MNXR101980

84. 4-amino-2-methyl-5-phosphomethylpyrimidine synthetase
   5-amino-1-(5-phospho-D-ribosyl)imidazole + H2O + NAD+ -> 4-Amino-2-methyl-5-phosphomethylpyrimidine + 2 Formate + 3 H+ + NADH  (cytosol)
   Genes: GNFGEFAM_04123
   MetaNetX MNXR142626

85. Phosphomethylpyrimidine kinase, EC 2.7.4.7
   4-Amino-2-methyl-5-phosphomethylpyrimidine + ATP -> 2-Methyl-4-amino-5-hydroxymethylpyrimidine diphosphate + ADP  (cytosol)
   Genes: GNFGEFAM_02937
   MetaNetX MNXR143305

86. 2-Methyl-4-amino-5-hydroxymethylpyrimidine diphosphatase
   2-Methyl-4-amino-5-hydroxymethylpyrimidine diphosphate + H2O -> 4-Amino-2-methyl-5-phosphomethylpyrimidine + H+ + Phosphate  (cytosol)
   Genes: GNFGEFAM_00961 or GNFGEFAM_02166
   MetaNetX MNXR142616

87. Aspartate 1-decarboxylase, EC 4.1.1.11, 4.1.1.15
   L-Aspartate + H+ -> Beta-Alanine + CO2  (cytosol)
   Genes: GNFGEFAM_01931
   Rhea 19497, 19498; KEGG R00489; MetaNetX MNXR96077

88. Pantothenate synthase, EC 6.3.2.1
   Beta-Alanine + ATP + (R)-Pantoate -> AMP + H+ + (R)-Pantothenate + Diphosphate  (cytosol)
   Genes: GNFGEFAM_01932
   Rhea 10912, 10913; KEGG R02473; MetaNetX MNXR102345

89. Pantothenate kinase, EC 2.7.1.33
   ATP + (R)-Pantothenate -> D-4'-Phosphopantothenate + ADP + H+  (cytosol)
   Genes: GNFGEFAM_02961
   Rhea 16373, 16374; KEGG R03018; MetaNetX MNXR103050

90. Phosphopantothenate-cysteine ligase, EC 6.3.2.5
   D-4'-Phosphopantothenate + CTP + L-Cysteine -> N-((R)-4-Phosphopantothenoyl)-L-cysteine + CMP + H+ + Diphosphate  (cytosol)
   Genes: GNFGEFAM_03062
   Rhea 19397, 19398; KEGG R04231; MetaNetX MNXR103119

91. Phosphopantothenoylcysteine decarboxylase, EC 4.1.1.36
   N-((R)-4-Phosphopantothenoyl)-L-cysteine + H+ -> CO2 + Pantetheine 4'-phosphate  (cytosol)
   Genes: GNFGEFAM_03062
   Rhea 16793, 16794; KEGG R03269; MetaNetX MNXR103098

92. Pantetheine-phosphate adenylyltransferase, EC 2.7.7.3
   ATP + H+ + Pantetheine 4'-phosphate -> Dephospho-CoA + Diphosphate  (cytosol)
   Genes: GNFGEFAM_00229 or GNFGEFAM_03057
   Rhea 19801, 19802; KEGG R03035; MetaNetX MNXR95892

93. Dephospho-CoA kinase, EC 2.7.1.24
   ATP + Dephospho-CoA -> ADP + CoA + H+  (cytosol)
   Genes: GNFGEFAM_01900
   Rhea 18245, 18246; KEGG R00130; MetaNetX MNXR97762

94. L-aspartate oxidase
   L-Aspartate + Ubiquinone-8 -> H+ + Iminoaspartate + Ubiquinol-8  (cytosol)
   Genes: GNFGEFAM_03398
   Rhea 28683, 28684; MetaNetX MNXR96091

95. L-aspartate oxidase, EC 1.5.99
   L-Aspartate + Fumarate -> H+ + Iminoaspartate + Succinate  (cytosol)
   Genes: GNFGEFAM_03398
   Rhea 30043, 30044; MetaNetX MNXR96093

96. L-aspartate oxidase, EC 1.4.3.16
   L-Aspartate + O2 -> Hydrogen peroxide + H+ + Iminoaspartate  (cytosol)
   Genes: GNFGEFAM_03398
   Rhea 25876, 25877; KEGG R00481; MetaNetX MNXR96094

97. 6-carboxyhexanoate-CoA ligase, EC 6.2.1.14
   ATP + CoA + Pimelate -> AMP + Pimeloyl-CoA + Diphosphate  (cytosol)
   Rhea 14781, 14782; KEGG R03209; MetaNetX MNXR96667

98. Chorismate pyruvate lyase, EC 4.1.3.40
   Chorismate -> 4-Hydroxybenzoate + Pyruvate  (cytosol)
   Genes: GNFGEFAM_00924 or GNFGEFAM_03553
   Rhea 16505, 16506; KEGG R01302; MetaNetX MNXR96711

99. Cob I yrinate a c diamide adenosyltransferase 1
   ATP + Cob-I-yrinate-a-c-diamide + H+ <-> Adenosyl-cobyrinate-a-c-diamide + Inorganic triphosphate  (cytosol)
   Genes: GNFGEFAM_01564
   MetaNetX MNXR96816

100. Cob I yrinate a c diamide adenosyltransferase 2
   ATP + Cob-I-yrinate-a-c-diamide + H2O -> Adenosyl-cobyrinate-a-c-diamide + Phosphate + Diphosphate  (cytosol)
   MetaNetX MNXR96817

101. 3,4-Dihydroxy-2-butanone-4-phosphate synthase, EC 4.1.99.12
   D-Ribulose 5-phosphate -> 3,4-dihydroxy-2-butanone 4-phosphate + Formate  (cytosol)
   Genes: GNFGEFAM_00331
   KEGG R07281; MetaNetX MNXR97178

102. Riboflavin synthase, EC 2.5.1.78, 2.5.1.9
   4-(1-D-Ribitylamino)-5-aminouracil + 3,4-dihydroxy-2-butanone 4-phosphate -> 6,7-Dimethyl-8-(1-D-ribityl)lumazine + 2 H2O + Phosphate  (cytosol)
   Genes: GNFGEFAM_01122 or GNFGEFAM_02128
   KEGG R04457; MetaNetX MNXR97501

103. Riboflavin synthase, EC 2.5.1.9
   2 6,7-Dimethyl-8-(1-D-ribityl)lumazine -> 4-(1-D-Ribitylamino)-5-aminouracil + Riboflavin C17H20N4O6  (cytosol)
   Genes: GNFGEFAM_01122 or GNFGEFAM_02128
   Rhea 20772, 20773; KEGG R00066; MetaNetX MNXR103430

104. Flavin reductase, EC 1.5.1.30, 1.5.1.41
   H+ + NADPH + Riboflavin C17H20N4O6 -> NADP+ + Reduced riboflavin  (cytosol)
   Genes: GNFGEFAM_03932 or (GNFGEFAM_00066 and GNFGEFAM_00067)
   Rhea 19377, 19378; KEGG R05707; MetaNetX MNXR99601

105. Flavin reductase (NAD), EC 1.5.1.36, 1.5.1.41
   H+ + NADH + Riboflavin C17H20N4O6 -> NAD+ + Reduced riboflavin  (cytosol)
   Genes: GNFGEFAM_03932
   Rhea 31455, 31456; KEGG R09750; MetaNetX MNXR99602

106. Riboflavin kinase, EC 2.7.1.26
   ATP + Riboflavin C17H20N4O6 -> ADP + FMN C17H19N4O9P + H+  (cytosol)
   Genes: GNFGEFAM_01829
   Rhea 14357, 14358; KEGG R00549; MetaNetX MNXR103429

107. FMN adenylyltransferase, EC 2.7.7.2
   ATP + FMN C17H19N4O9P + H+ -> FAD + Diphosphate  (cytosol)
   Genes: GNFGEFAM_01829
   Rhea 17237, 17238; KEGG R00161; MetaNetX MNXR95501

108. FMN reductase, EC 1.5.1.-, 1.5.1.36, 1.5.1.39, 1.5.1.41, 1.5.1.42
   FMN C17H19N4O9P + H+ + NADH -> Reduced FMN + NAD+  (cytosol)
   Genes: GNFGEFAM_00797 or GNFGEFAM_03932
   Rhea 21620, 21621; KEGG R05705; MetaNetX MNXR99607

109. FMN reductase, EC 1.5.1.-, 1.5.1.38, 1.5.1.39
   FMN C17H19N4O9P + H+ + NADPH -> Reduced FMN + NADP+  (cytosol)
   Genes: GNFGEFAM_00797 or GNFGEFAM_01386 or GNFGEFAM_03932 or (GNFGEFAM_00066 and GNFGEFAM_00067)
   Rhea 21624, 21625; KEGG R05706; MetaNetX MNXR99597

110. 2 3 dihydroxybenzoylserine hydrolase
   2,3-dihydroxybenzoylserine + H2O -> 2,3-Dihydroxybenzoate + L-Serine  (cytosol)
   MetaNetX MNXR97370

111. 2,3-dihydro-2,3-dihydroxybenzoate dehydrogenase, EC 1.3.1.28
   2,3-Dihydro-2,3-dihydroxybenzoate + NAD+ <-> 2,3-Dihydroxybenzoate + H+ + NADH  (cytosol)
   Genes: GNFGEFAM_00707 or GNFGEFAM_02318 or GNFGEFAM_02894
   Rhea 23824, 23825; KEGG R01505; MetaNetX MNXR97368

112. 2,3-dihydroxybenzoate adenylate synthase, EC 2.7.7.58
   2,3-Dihydroxybenzoate + ATP + H+ -> (2,3-Dihydroxybenzoyl)adenylate + Diphosphate  (cytosol)
   Genes: GNFGEFAM_02316
   Rhea 20229, 20230; KEGG R01504; MetaNetX MNXR97369

113. Enterochelin synthase
   3 (2,3-Dihydroxybenzoyl)adenylate + 3 L-seryl-AMP -> 6 AMP + Enterochelin + 10 H+  (cytosol)
   Genes: GNFGEFAM_02305
   Rhea 28566, 28567; MetaNetX MNXR97933

114. (L-seryl)adenylate synthase
   ATP + H+ + L-Serine <-> Diphosphate + L-seryl-AMP  (cytosol)
   Genes: GNFGEFAM_02309
   Rhea 28570, 28571; MetaNetX MNXR104332

115. Dihydromonapterin reductase
   Dihydromonapterin + H+ + NADPH -> NADP+ + Tetrahydromonapterin  (cytosol)
   Genes: GNFGEFAM_01186
   MetaNetX MNXR97405

116. 1-Deoxy-D-xylulose kinase, EC 2.7.1
   ATP + 1-deoxy-D-xylulose -> ADP + 1-deoxy-D-xylulose 5-phosphate + H+  (cytosol)
   Genes: GNFGEFAM_02995
   Rhea 27990, 27991; MetaNetX MNXR97832

117. Erythrose 4-phosphate dehydrogenase, EC 1.2.1.72
   D-Erythrose 4-phosphate + H2O + NAD+ <-> 4-Phospho-D-erythronate + 2 H+ + NADH  (cytosol)
   Genes: GNFGEFAM_00197 or GNFGEFAM_00992 or GNFGEFAM_02618
   Rhea 12056, 12057; KEGG R01825; MetaNetX MNXR97842

118. Erythronate 4-phosphate (4per) dehydrogenase, EC 1.1.1.290
   4-Phospho-D-erythronate + NAD+ <-> H+ + NADH + 2-Oxo-3-hydroxy-4-phosphobutanoate  (cytosol)
   Genes: GNFGEFAM_02757
   Rhea 18829, 18830; KEGG R04210; MetaNetX MNXR102495

119. FAD reductase, EC 1.5.1.36, 1.5.1.37, 1.5.1.45
   FAD + H+ + NADH -> FADH2 + NAD+  (cytosol)
   Genes: GNFGEFAM_03932
   Rhea 30147, 30148; KEGG R09748; MetaNetX MNXR99215

120. FAD reductase, EC 1.5.1.30, 1.5.1.45
   FAD + H+ + NADPH -> FADH2 + NADP+  (cytosol)
   Genes: GNFGEFAM_00066 and GNFGEFAM_00067
   Rhea 30151, 30152; KEGG R09520; MetaNetX MNXR99216

121. GDP diphosphokinase, EC 2.7.6.5
   ATP + GDP -> AMP + H+ + Guanosine 3',5'-bis(diphosphate)  (cytosol)
   Genes: GNFGEFAM_00078 or GNFGEFAM_03073
   Rhea 28098, 28099; MetaNetX MNXR100088

122. Guanosine-3',5'-bis(diphosphate) 3'-diphosphatase, EC 3.1.7.2
   H2O + Guanosine 3',5'-bis(diphosphate) -> GDP + Diphosphate  (cytosol)
   Genes: GNFGEFAM_03073
   Rhea 14253, 14254; KEGG R00336; MetaNetX MNXR103109

123. Glutathione hydralase (periplasmic), EC 3.4.19.13
   Reduced glutathione + H2O -> Cys Gly + L-Glutamate  (periplasm)
   Genes: GNFGEFAM_03294
   Rhea 28807, 28808; KEGG R00494; MetaNetX MNXR100136

124. GTP cyclohydrolase I, EC 3.5.4.16
   GTP + H2O -> 2-Amino-4-hydroxy-6-(erythro-1,2,3-trihydroxypropyl)dihydropteridine triphosphate + Formate + H+  (cytosol)
   Genes: GNFGEFAM_02878
   Rhea 17473, 17474; KEGG R00424; MetaNetX MNXR100453

125. Dihydroneopterin triphosphate pyrophosphatase, EC 3.6.1.67
   2-Amino-4-hydroxy-6-(erythro-1,2,3-trihydroxypropyl)dihydropteridine triphosphate + H2O -> Dihydroneopterin monophosphate + H+ + Diphosphate  (cytosol)
   Genes: GNFGEFAM_00120 or GNFGEFAM_01897 or GNFGEFAM_02529 or GNFGEFAM_03908
   Rhea 25302, 25303; KEGG R04638; MetaNetX MNXR97680

126. Dihydroneopterin monophosphate dephosphorylase, EC 3.6.1.-
   Dihydroneopterin monophosphate + H2O -> Dihydroneopterin + Phosphate  (cytosol)
   Genes: GNFGEFAM_00120 or GNFGEFAM_03908
   Rhea 25306, 25307; KEGG R04621; MetaNetX MNXR126238

127. Dihydroneopterin aldolase reversible, EC 4.1.2.25
   Dihydroneopterin <-> 6-hydroxymethyl dihydropterin + Glycolaldehyde  (cytosol)
   Genes: GNFGEFAM_00340
   Rhea 10540, 10541; KEGG R03504; MetaNetX MNXR125603

128. 6-hydroxymethyl-dihydropterin pyrophosphokinase, EC 2.7.6.3
   6-hydroxymethyl dihydropterin + ATP -> 6-hydroxymethyl-dihydropterin pyrophosphate + AMP + H+  (cytosol)
   Genes: GNFGEFAM_01934
   Rhea 11412, 11413; KEGG R03503; MetaNetX MNXR100694

129. GTP cyclohydrolase II (25drapp), EC 3.5.4.25
   GTP + 3 H2O -> 2,5-Diamino-6-(ribosylamino)-4-(3H)-pyrimidinone 5'-phosphate + Formate + 2 H+ + Diphosphate  (cytosol)
   Genes: GNFGEFAM_01554
   Rhea 23704, 23705; KEGG R00425; MetaNetX MNXR100455

130. Diaminohydroxyphosphoribosylaminopryrimidine deaminase (25drapp), EC 3.5.4.26
   2,5-Diamino-6-(ribosylamino)-4-(3H)-pyrimidinone 5'-phosphate + H2O + H+ -> 5-Amino-6-(5'-phosphoribosylamino)uracil + Ammonium  (cytosol)
   Genes: GNFGEFAM_02127
   Rhea 21868, 21869; KEGG R03459; MetaNetX MNXR97435

131. 5-amino-6-(5-phosphoribosylamino)uracil reductase, EC 1.1.1.193
   5-Amino-6-(5'-phosphoribosylamino)uracil + H+ + NADPH -> 5-Amino-6-(5'-phosphoribitylamino)uracil + NADP+  (cytosol)
   Genes: GNFGEFAM_02127
   Rhea 17845, 17846; KEGG R03458; MetaNetX MNXR95898

132. Pyrimidine phosphatase, EC 3.1.3.-, 3.1.3.104
   5-Amino-6-(5'-phosphoribitylamino)uracil + H2O -> 4-(1-D-Ribitylamino)-5-aminouracil + Phosphate  (cytosol)
   Genes: GNFGEFAM_00704 or GNFGEFAM_02745 or GNFGEFAM_03532 or GNFGEFAM_03902
   Rhea 25197, 25198; KEGG R07280; MetaNetX MNXR96145

133. GTP diphosphokinase, EC 2.7.6.5
   ATP + GTP -> AMP + Guanosine 3'-diphosphate 5'-triphosphate + H+  (cytosol)
   Genes: GNFGEFAM_00078
   Rhea 22088, 22089; KEGG R00429; MetaNetX MNXR100457

134. Guanosine 3'-diphosphate 5'-triphosphate 3'-diphosphatase, EC 3.1.7.2
   Guanosine 3'-diphosphate 5'-triphosphate + H2O -> GTP + Diphosphate  (cytosol)
   Genes: GNFGEFAM_03073
   Rhea 33055, 33056; MetaNetX MNXR100094

135. Guanosine-5'-triphosphate,3'-diphosphate diphosphatase, EC 3.6.1.11, 3.6.1.40
   Guanosine 3'-diphosphate 5'-triphosphate + H2O -> H+ + Phosphate + Guanosine 3',5'-bis(diphosphate)  (cytosol)
   Genes: GNFGEFAM_03869
   Rhea 13073, 13074; KEGG R03409; MetaNetX MNXR100099

136. Hydroxyethylthiazole kinase, EC 2.7.1.50
   4-Methyl-5-(2-hydroxyethyl)-thiazole + ATP -> 4-Methyl-5-(2-phosphoethyl)-thiazole + ADP + H+  (cytosol)
   Genes: GNFGEFAM_02936
   Rhea 24212, 24213; KEGG R04448; MetaNetX MNXR100611

137. Hydroxymethylpyrimidine kinase (ATP), EC 2.7.1.49
   4-Amino-5-hydroxymethyl-2-methylpyrimidine + ATP -> 4-Amino-2-methyl-5-phosphomethylpyrimidine + ADP + H+  (cytosol)
   Genes: GNFGEFAM_02937 or GNFGEFAM_03516 or GNFGEFAM_03521
   MetaNetX MNXR143164

138. Isochorismate synthase, EC 5.4.4.2
   Chorismate <-> Isochorismate  (cytosol)
   Rhea 18985, 18986; KEGG R01717; MetaNetX MNXR100784

139. Isochorismatase, EC 3.3.2.1
   H2O + Isochorismate -> 2,3-Dihydro-2,3-dihydroxybenzoate + Pyruvate  (cytosol)
   Genes: GNFGEFAM_02084 or GNFGEFAM_02317 or GNFGEFAM_02527
   Rhea 11112, 11113; KEGG R03037; MetaNetX MNXR100785

140. Lipoate-ATP adenylate transferase, EC 2.7.7.63, 6.3.1.20
   ATP + Lipoate + H+ -> Lipoyl-AMP + Diphosphate  (cytosol)
   Genes: GNFGEFAM_01789
   Rhea 12913, 12914; KEGG R07770; MetaNetX MNXR101081

141. Lipoyl-adenylate protein ligase
   Lipoyl-AMP -> AMP + Lipoate (protein bound)  (cytosol)
   Genes: GNFGEFAM_01789
   MetaNetX MNXR101080

142. 3-methyl-2-oxobutanoate hydroxymethyltransferase, EC 2.1.2.11
   3-Methyl-2-oxobutanoate + H2O + 5,10-Methylenetetrahydrofolate -> 2-Dehydropantoate + 5,6,7,8-Tetrahydrofolate  (cytosol)
   Genes: GNFGEFAM_01933
   Rhea 11824, 11825; KEGG R01226; MetaNetX MNXR101702

143. 2-dehydropantoate 2-reductase, EC 1.1.1.169
   2-Dehydropantoate + H+ + NADPH -> NADP+ + (R)-Pantoate  (cytosol)
   Genes: GNFGEFAM_02141 or GNFGEFAM_02645 or GNFGEFAM_03866
   Rhea 16233, 16234; KEGG R02472; MetaNetX MNXR97779

144. NAD diphosphatase, EC 3.6.1.22, 3.6.1.9
   H2O + NAD+ -> AMP + 2 H+ + NMN  (cytosol)
   Genes: GNFGEFAM_03523 or GNFGEFAM_04126
   Rhea 11800, 11801; KEGG R00103; MetaNetX MNXR101861

145. Nicotinamide-nucleotide adenylyltransferase, EC 2.7.7.1, 2.7.7.18
   ATP + H+ + NMN -> NAD+ + Diphosphate  (cytosol)
   Genes: GNFGEFAM_01793 or GNFGEFAM_02377
   Rhea 21360, 21361; KEGG R00137; MetaNetX MNXR95841

146. Nicotinamide-nucleotide amidase, EC 3.5.1.42
   H2O + NMN -> Ammonium + Nicotinate D-ribonucleotide  (cytosol)
   Genes: GNFGEFAM_00007 or GNFGEFAM_02660
   Rhea 12400, 12401; KEGG R02322; MetaNetX MNXR101969

147. NAD kinase, EC 2.7.1.23
   ATP + NAD+ -> ADP + H+ + NADP+  (cytosol)
   Genes: GNFGEFAM_03778
   Rhea 18629, 18630; KEGG R00104; MetaNetX MNXR101882

148. NAD synthase (nh3), EC 6.3.1.5, 6.3.5.1
   ATP + Deamino-NAD+ + Ammonium -> AMP + H+ + NAD+ + Diphosphate  (cytosol)
   Genes: GNFGEFAM_01022
   Rhea 21188, 21189; KEGG R00189; MetaNetX MNXR101897

149. Nmn hydrolysis, EC 3.1.3.-, 3.1.3.5
   H2O + NMN -> Phosphate + N Ribosylnicotinamide  (extracellular space)
   Genes: GNFGEFAM_00068
   Rhea 30815, 30816; KEGG R02323; MetaNetX MNXR101970

150. Nicotinamidase, EC 3.5.1.19
   H2O + Nicotinamide -> Nicotinate + Ammonium  (cytosol)
   Genes: GNFGEFAM_00452 or GNFGEFAM_00997 or GNFGEFAM_02994
   Rhea 14545, 14546; KEGG R01268; MetaNetX MNXR101977

151. Nicotinic acid mononucleotide pyrophosphorylase, EC 6.3.4.21
   ATP + H2O + Nicotinate + 5-Phospho-alpha-D-ribose 1-diphosphate -> ADP + Nicotinate D-ribonucleotide + Phosphate + Diphosphate  (cytosol)
   Genes: GNFGEFAM_00791
   Rhea 36163, 36164; KEGG R01724; MetaNetX MNXR101909

152. Pyridoxamine kinase, EC 2.7.1.35
   ATP + Pyridoxamine -> ADP + H+ + Pyridoxamine 5'-phosphate  (cytosol)
   Genes: GNFGEFAM_03516
   Rhea 25104, 25105; KEGG R02493; MetaNetX MNXR103357

153. Ribosylnicotinamide kinase, EC 2.7.1.22
   ATP + N Ribosylnicotinamide -> ADP + H+ + NMN  (cytosol)
   Genes: GNFGEFAM_01793
   Rhea 14017, 14018; KEGG R02324; MetaNetX MNXR104069

154. Thiamine kinase, EC 2.7.1.89
   ATP + Thiamin -> ADP + H+ + Thiamin monophosphate  (cytosol)
   Genes: GNFGEFAM_00934
   MetaNetX MNXR138875

155. Tyrosine lyase, EC 4.1.99.19
   S-Adenosyl-L-methionine + NADPH + L-Tyrosine -> P-Cresol + 5'-Deoxyadenosine + Dehydroglycine + H+ + L-Methionine + NADP+  (cytosol)
   Genes: GNFGEFAM_04119
   Rhea 26361, 26362; MetaNetX MNXR104993

156. Fe(III) reduction
   FADH2 + 2 Iron (Fe3+) -> FAD + 2 Fe2+ + 2 H+  (cytosol)
   Genes: GNFGEFAM_03932
   Rhea 30155, 30156; MetaNetX MNXR99524

157. Iron-sulfur cluster repair
   [3Fe-4S] damaged iron-sulfur cluster + Fe2+ -> [4Fe-4S] iron-sulfur cluster  (cytosol)
   Genes: GNFGEFAM_01623
   MetaNetX MNXR99587

158. Iron-sulfur cluster damage (nitrous oxide, spontaneous)
   2 [4Fe-4S] iron-sulfur cluster + 2 H+ + 2 Nitric oxide -> 2 [3Fe-4S] damaged iron-sulfur cluster + 2 Iron (Fe3+) + H2O + Nitrous oxide  (cytosol)
   Genes: none (spontaneous)
   MetaNetX MNXR99586

Subsystem: Cofactor and Prosthetic Group Biosynthesis